Cardiolipin Biosynthesis CL(14:0/i-15:0/18:0/a-25:0) (SMP0203353)

Organism: Homo sapiens
Category: Metabolite Pathway / Metabolic

Description:
Cardiolipin (CL) is an important component of the inner mitochondrial membrane where it constitutes about 20% of the total lipid composition. It is essential for the optimal function of numerous enzymes that are involved in mitochondrial energy metabolism (Wikipedia). Cardiolipin biosynthesis occurs mainly in the mitochondria, but there also exists an alternative synthesis route for CDP-diacylglycerol that takes place in the endoplasmic reticulum. This second route may supplement this pathway. All membrane-localized enzymes are coloured dark green in the image. First, dihydroxyacetone phosphate (or glycerone phosphate) from glycolysis is used by the cytosolic enzyme glycerol-3-phosphate dehydrogenase [NAD(+)] to synthesize sn-glycerol 3-phosphate. Second, the mitochondrial outer membrane enzyme glycerol-3-phosphate acyltransferase esterifies an acyl-group to the sn-1 position of sn-glycerol 3-phosphate to form 1-acyl-sn-glycerol 3-phosphate (lysophosphatidic acid or LPA). Third, the enzyme 1-acyl-sn-glycerol-3-phosphate acyltransferase converts LPA into phosphatidic acid (PA or 1,2-diacyl-sn-glycerol 3-phosphate) by esterifying an acyl-group to the sn-2 position of the glycerol backbone. PA is then transferred to the inner mitochondrial membrane to continue cardiolipin synthesis. Fourth, magnesium-dependent phosphatidate cytidylyltransferase catalyzes the conversion of PA into CDP-diacylglycerol. Fifth, CDP-diacylglycerol--glycerol-3-phosphate 3-phosphatidyltransferase synthesizes phosphatidylglycerophosphate (PGP). Sixth, phosphatidylglycerophosphatase and protein-tyrosine phosphatase dephosphorylates PGP to form phosphatidylglycerol (PG). Last, cardiolipin synthase catalyzes the synthesis of cardiolipin by transferring a phosphatidyl group from a second CDP-diacylglycerol to PG. It requires a divalent metal cation cofactor.

References:
PMID 16678169, PMID 21173190, PMID 22409430, PMID 16460752, PMID 24549054, PMID 7772607, PMID 14702039, PMID 17974005